One subsystem of AGORA2 Escherichia coli DEC3C, a genome-scale metabolic model of Escherichia coli DEC3C, version 2.01: 3 reactions and 1 gene.

- 3-Fluorocyclohexadiene-cis,cis-1,2-diol-1-carboxylate + NAD+ → 3-Fluorocatechol + CO2 + NADH in the cytosol. 3-fluorocyclohexadiene-cis,cis-1,2-diol-1-carboxylate:NAD+oxidoreductase (decarboxylating), encoded by WP_000347633.1.
- 4-Fluorocyclohexadiene-cis,cis-1,2-diol-1-carboxylate + NAD+ ⇌ 4-Fluorocatechol + CO2 + NADH in the cytosol. 4-fluorocyclohexadiene-cis,cis-1,2-diol-1-carboxylate:NAD+oxidoreductase (decarboxylating), encoded by WP_000347633.1.
- 5-Fluorocyclohexadiene-cis,cis-1,2-diol-1-carboxylate + NAD+ ⇌ 4-Fluorocatechol + CO2 + NADH in the cytosol. 5-Fluorocyclohexadiene-cis,cis-1,2-diol-1-carboxylate:NAD+oxidoreductase (decarboxylating), encoded by WP_000347633.1.

Subsystem: Fluorobenzoate degradation